One subsystem of auto (LikeScience/finding-community-objective-functions), a genome-scale metabolic model of an organism or community that the file does not name: 5 reactions and 9 genes.
The model file names no subsystems; reactions are grouped by the subsystem or pathway that their identifiers have in BiGG, VMH, KEGG or MetaCyc, so a group may be only a fragment of its pathway.

- Glucose-1-phosphate + TTP <=> PPi + dTDPglucose in the cytosol. dTTP:alpha-D-glucose-1-phosphate thymidylyltransferase (EC 2.7.7.24), encoded by CAETHG_RS12970 or CAETHG_RS12870. GENE_LIST: (CAETHG_RS12970) or (CAETHG_RS12870);Gene Name: (CAETHG_RS12970) or (CAETHG_RS12870);Enzyme Name: dTTP:alpha-D-glucose-1-phosphate thymidylyltransferase_c0;EC: Unknown
- dTDPglucose => H2O + dTDP-4-oxo-6-deoxy-D-glucose in the cytosol. dTDPglucose 4,6-hydro-lyase (EC 4.2.1.46), encoded by CAETHG_RS12865 or CAETHG_RS12965. GENE_LIST: (CAETHG_RS12865) or (CAETHG_RS12965);Gene Name: (CAETHG_RS12865) or (CAETHG_RS12965);Enzyme Name: dTDPglucose 4,6-hydro-lyase_c0;EC: Unknown
- dTDP-4-oxo-6-deoxy-D-glucose <=> dTDP-4-oxo-L-rhamnose in the cytosol. dTDP-4-dehydro-6-deoxy-D-glucose 3,5-epimerase (EC 5.1.3.13), encoded by CAETHG_RS12980 or CAETHG_RS12880. GENE_LIST: (CAETHG_RS12980) or (CAETHG_RS12880);Gene Name: (CAETHG_RS12980) or (CAETHG_RS12880);Enzyme Name: dTDP-4-dehydro-6-deoxy-D-glucose 3,5-epimerase_c0;EC: Unknown
- NADP + dTDP-rhamnose <=> H+ + NADPH + dTDP-4-oxo-L-rhamnose in the cytosol. dTDP-6-deoxy-L-mannose:NADP+ 4-oxidoreductase (EC 1.1.1.133), encoded by CAETHG_RS12975 or CAETHG_RS12875. GENE_LIST: (CAETHG_RS12975) or (CAETHG_RS12875);Gene Name: (CAETHG_RS12975) or (CAETHG_RS12875);Enzyme Name: dTDP-6-deoxy-L-mannose:NADP+ 4-oxidoreductase_c0;EC: Unknown
- NAD + L-Inositol <=> H+ + NADH + 2-Inosose in the cytosol. myo-Inositol:NAD+ 2-oxidoreductase (EC 1.1.1.18), encoded by CAETHG_RS06285. GENE_LIST: CAETHG_RS06285;Gene Name: CAETHG_RS06285;Enzyme Name: myo-Inositol:NAD+ 2-oxidoreductase_c0;EC: Unknown

Genes: CAETHG_RS12970, CAETHG_RS12870, CAETHG_RS06285, CAETHG_RS12865, CAETHG_RS12965, CAETHG_RS12980, CAETHG_RS12880, CAETHG_RS12975, CAETHG_RS12875

Subsystem: Streptomycin biosynthesis